# Tryptophan metabolism - Achromobacter sp. HNDS-1
KEGG pathway achh00380
Organism: Achromobacter sp. HNDS-1 (Prokaryotes > Bacteria > Betaproteobacteria > Achromobacter)
Genes are placed on KEGG's reference pathway by orthology. The organism may not use every step.
Only part of this genome's gene assignments is listed here.
Class: Metabolism > Amino acid metabolism

## Tryptophan metabolism, tryptophan => kynurenine => 2-aminomuconate (module M00038, partly present)
1. L-Tryptophan => L-Formylkynurenine. L-Tryptophan + Oxygen <=> L-Formylkynurenine (R00678, EC 1.13.11.11). Catalysed by tryptophan 2,3-dioxygenase: kynA (ABFG95_22405).
2. L-Formylkynurenine => L-Kynurenine. L-Formylkynurenine + H2O <=> Formate + L-Kynurenine (R01959, EC 3.5.1.9). Catalysed by arylformamidase: kynB (ABFG95_22415).
3. L-Kynurenine => 3-Hydroxy-L-kynurenine. Reaction R01960.
4. 3-Hydroxy-L-kynurenine => 3-Hydroxyanthranilate. 3-Hydroxy-L-kynurenine + H2O <=> 3-Hydroxyanthranilate + L-Alanine (R02668, EC 3.7.1.3). Catalysed by kynureninase: kynU (ABFG95_09650).
5. 3-Hydroxyanthranilate => 2-Amino-3-carboxymuconate semialdehyde. Reaction R02665.
6. 2-Amino-3-carboxymuconate semialdehyde => 2-Aminomuconate semialdehyde. 2-Amino-3-carboxymuconate semialdehyde <=> 2-Aminomuconate semialdehyde + CO2 (R04323, EC 4.1.1.45). Catalysed by aminocarboxymuconate-semialdehyde decarboxylase: ABFG95_10730.
7. 2-Aminomuconate semialdehyde => 2-Aminomuconate. 2-Aminomuconate semialdehyde + NAD+ + H2O <=> 2-Aminomuconate + H+ + NADH (R03889, EC 1.2.1.32). Catalysed by aminomuconate-semialdehyde/2-hydroxymuconate-6-semialdehyde dehydrogenase: ABFG95_10710.

## Further reactions
- 3-Hydroxyanthranilate => Cinnavalininate. 2 3-Hydroxyanthranilate + 4 Oxygen <=> Cinnavalininate + 2 Superoxide + 2 Hydrogen peroxide + 2 H+ (R02670, EC 1.11.1.6). Catalysed by catalase: ABFG95_28240.
- (Indol-3-yl)acetamide => Indole-3-acetate. (Indol-3-yl)acetamide + H2O <=> Indole-3-acetate + Ammonia (R03096, EC 3.5.1.4, 3.5.1.-). Catalysed by amidase: ABFG95_23575; indoleacetamide hydrolase: iaaH (ABFG95_17355).
- L-Formylkynurenine => Formylanthranilate. L-Formylkynurenine + H2O <=> Formylanthranilate + L-Alanine (R03936, EC 3.7.1.3). Catalysed by kynureninase: kynU.
- Formylanthranilate => Anthranilate. Formylanthranilate + H2O <=> Formate + Anthranilate (R00988, EC 3.5.1.9). Catalysed by arylformamidase: kynB.
- L-Kynurenine => Anthranilate. L-Kynurenine + H2O <=> Anthranilate + L-Alanine (R00987, EC 3.7.1.3). Catalysed by kynureninase: kynU.
- 2-Oxoadipate => Glutaryl-CoA. 2-Oxoadipate + CoA + NAD+ <=> Glutaryl-CoA + CO2 + NADH + H+ (R01933, EC 1.2.1.-). Catalysed by 2-oxoglutarate dehydrogenase E2 component (dihydrolipoamide succinyltransferase): odhB (ABFG95_21845).
- Crotonoyl-CoA => (S)-3-Hydroxybutanoyl-CoA. (S)-3-Hydroxybutanoyl-CoA <=> Crotonoyl-CoA + H2O (R03026, EC 4.2.1.17). Catalysed by enoyl-CoA hydratase: ABFG95_16735.
- Acetoacetyl-CoA => Acetyl-CoA. 2 Acetyl-CoA <=> CoA + Acetoacetyl-CoA (R00238, EC 2.3.1.9). Catalysed by acetyl-CoA C-acetyltransferase: ABFG95_05365, bktB (ABFG95_07340).
- 5-Hydroxy-N-formylkynurenine => 5-Hydroxykynurenine. 5-Hydroxy-N-formylkynurenine + H2O <=> 5-Hydroxykynurenine + Formate (R04911, EC 3.5.1.9). Catalysed by arylformamidase: kynB.
